# Fructose and mannose metabolism - Thermoanaerobacter sp. X513
KEGG pathway thx00051
Organism: Thermoanaerobacter sp. X513 (Prokaryotes > Bacteria > Clostridia > Thermoanaerobacter)
Genes are placed on KEGG's reference pathway by orthology. The organism may not use every step.
Class: Metabolism > Carbohydrate metabolism

## GDP-Man biosynthesis, Fru-6P => GDP-Man (module M01000, complete in this genome)
(1) D-Fructose 6-phosphate <=> D-Mannose 6-phosphate. D-Mannose 6-phosphate <=> D-Fructose 6-phosphate (R00772, EC 5.3.1.8). Catalysed by mannose-6-phosphate isomerase: Thet_1587.
(2) D-Mannose 6-phosphate <=> D-Mannose 1-phosphate (R01818, EC 5.4.2.8). Catalysed by phosphomannomutase / phosphoglucomutase: Thet_0696; mannose-1-phosphate guanylyltransferase / phosphomannomutase: Thet_1903.
(3) D-Mannose 1-phosphate => GDP-mannose. GTP + D-Mannose 1-phosphate <=> Diphosphate + GDP-mannose (R00885, EC 2.7.7.13). Catalysed by mannose-1-phosphate guanylyltransferase: Thet_0064; mannose-1-phosphate guanylyltransferase: Thet_0657; mannose-1-phosphate guanylyltransferase / phosphomannomutase: Thet_1903.

## Further reactions
D-Fructose => D-Fructose 6-phosphate. ATP + D-Fructose <=> ADP + D-Fructose 6-phosphate (R00760, EC 2.7.1.4). Catalysed by fructokinase: Thet_1794.
D-Fructose 6-phosphate => D-Fructose 1,6-bisphosphate. ATP + D-Fructose 6-phosphate <=> ADP + D-Fructose 1,6-bisphosphate (R00756, EC 2.7.1.11). Catalysed by 6-phosphofructokinase 1: Thet_1716; ATP-dependent phosphofructokinase / diphosphate-dependent phosphofructokinase: Thet_1945.
D-Fructose 6-phosphate <=> D-Fructose 1,6-bisphosphate. Diphosphate + D-Fructose 6-phosphate <=> Orthophosphate + D-Fructose 1,6-bisphosphate (R00764, EC 2.7.1.90). Catalysed by ATP-dependent phosphofructokinase / diphosphate-dependent phosphofructokinase: Thet_1945.
D-Fructose 1,6-bisphosphate <=> D-Glyceraldehyde 3-phosphate. D-Fructose 1,6-bisphosphate <=> Glycerone phosphate + D-Glyceraldehyde 3-phosphate (R01068, EC 4.1.2.13). Catalysed by fructose-bisphosphate aldolase, class II: Thet_0123, Thet_1016.
D-Glyceraldehyde 3-phosphate <=> Glycerone phosphate (R01015, EC 5.3.1.1). Catalysed by triosephosphate isomerase (TIM): Thet_1598.
D-Fructose 1-phosphate <=> Glycerone phosphate + D-Glyceraldehyde (R02568, EC 4.1.2.13). Catalysed by fructose-bisphosphate aldolase, class II: Thet_0123, Thet_1016.
D-Fructose 1-phosphate => D-Fructose 1,6-bisphosphate. ATP + D-Fructose 1-phosphate <=> ADP + D-Fructose 1,6-bisphosphate (R13203, EC 2.7.1.56). Catalysed by 1-phosphofructokinase: Thet_2350.
D-Fructose => D-Fructose 1-phosphate. Protein N(pi)-phospho-L-histidine + D-Fructose <=> Protein histidine + D-Fructose 1-phosphate (R03232, EC 2.7.1.202). Catalysed by fructose PTS system EIIA component: Thet_2092; fructose PTS system EIIBC or EIIC component: Thet_2091, Thet_2348.
D-Mannose => D-Mannose 6-phosphate. Protein N(pi)-phospho-L-histidine + D-Mannose <=> Protein histidine + D-Mannose 6-phosphate (R02630, EC 2.7.1.191). Catalysed by mannose PTS system EIIA component: Thet_0168; mannose PTS system EIID component: Thet_0170.
alpha-D-Glucose <=> D-Fructose (R00878, EC 5.3.1.5). Catalysed by xylose isomerase: Thet_0189.
L-Fuculose 1-phosphate => (S)-Lactaldehyde + Glycerone phosphate. L-Fuculose 1-phosphate <=> Glycerone phosphate + (S)-Lactaldehyde (R02262, EC 4.1.2.17). Catalysed by L-fuculose-phosphate aldolase: Thet_1053.
D-Allose 6-phosphate <=> D-Allulose 6-phosphate (R09030, EC 5.3.1.6). Catalysed by ribose 5-phosphate isomerase B: Thet_0133, Thet_1013.
D-Mannitol 1-phosphate <=> D-Fructose 6-phosphate. D-Mannitol 1-phosphate + NAD+ <=> D-Fructose 6-phosphate + NADH + H+ (R00758, EC 1.1.1.17). Catalysed by mannitol-1-phosphate 5-dehydrogenase: Thet_0313.
Mannitol => D-Mannitol 1-phosphate. Protein N(pi)-phospho-L-histidine + Mannitol <=> Protein histidine + D-Mannitol 1-phosphate (R02704, EC 2.7.1.197). Catalysed by mannitol PTS system EIIA component: Thet_0312; mannitol PTS system EIICBA or EIICB component: Thet_0310.

## Modules complete in this genome
GDP-Man biosynthesis, Fru-6P => GDP-Man (M01000)
